Fatty Acid Degradation in Bacillus subtilis subsp. subtilis str. 168
Subsystem of Xxh2_transposed_filled_constrained (YahyaFarooqi/AntiGEM), a genome-scale metabolic model of Bacillus subtilis subsp. subtilis str. 168. It holds 5 reactions and 9 genes.
The model file names no subsystems; reactions are grouped by the subsystem or pathway that their identifiers have in BiGG, VMH, KEGG or MetaCyc, so a group may be only a fragment of its pathway.

- H+ + Trans-Hex-2-enoyl-CoA + NADH -> Hexanoyl-CoA (n-C6:0CoA) + NAD+ in the cytosol. Acyl-CoA dehydrogenase (hexanoyl-CoA) (EC 1.3.1.44), encoded by acdA [BSU37170] or mmgC [BSU24150].
- Crotonoyl-CoA + H+ + NADH -> Butanoyl-CoA + NAD+ in the cytosol. Acyl-CoA dehydrogenase (butanoyl-CoA) (EC 1.3.1.44, 1.3.99.2, 1.3.1.9), encoded by fadE [BSU32820] or mmgC [BSU24150] or acdA [BSU37170] or ldeJ [BSU18260] or ydbM [BSU04520].
- H+ + NADH + Trans-Oct-2-enoyl-CoA -> NAD+ + Octanoyl-CoA (n-C8:0CoA) in the cytosol. Acyl-CoA dehydrogenase (octanoyl-CoA) (EC 1.3.99.3), encoded by mmgC [BSU24150] or acdA [BSU37170].
- H+ + NADH + Trans-Tetradec-2-enoyl-CoA -> NAD+ + Tetradecanoyl-CoA (n-C14:0CoA) in the cytosol. Acyl-CoA dehydrogenase (tetradecanoyl-CoA) (EC 1.3.99.3), encoded by acdA [BSU37170] or mmgC [BSU24150].
- ATP + CoA + Octadecanoate (n-C18:0) -> AMP + Diphosphate + Stearyl CoA n C180CoA in the cytosol. Fatty acid  CoA ligase  octadecanoate (EC 6.2.1.3), encoded by lcfB [BSU10270] or yhfT [BSU10360] or ldeI [BSU18250] or lcfA [BSU28560].